Glutamate metabolism in an organism or community that the file does not name
Subsystem of ModelinRefCondition_f6p_c (bgoli/cbmpy-dev), a genome-scale metabolic model of an organism or community that the file does not name. It holds 6 reactions.
The model file names no subsystems; reactions are grouped by the subsystem or pathway that their identifiers have in BiGG, VMH, KEGG or MetaCyc, so a group may be only a fragment of its pathway.

- H+ + L-Glutamate → CO2 + 4-Aminobutanoate in the cytosol. Glutamate Decarboxylase (EC 4.1.1.15), no gene assigned.
- H2O + NADP+ + L-Glutamate ⇌ H+ + NADPH + 2-Oxoglutarate + Ammonium in the cytosol. glutamate dehydrogenase (NADP) (EC 1.4.1.13, 1.4.1.3, 1.4.1.4), no gene assigned.
- H+ + NADH + 2-Oxoglutarate + L-Glutamine → NAD+ + 2 L-Glutamate in the cytosol. glutamate synthase (NADH2) (EC 1.4.1.14), no gene assigned.
- ATP + L-Glutamate + Ammonium → ADP + H+ + Phosphate + L-Glutamine in the cytosol. glutamine synthetase (EC 6.3.1.2), no gene assigned.
- H2O + L-Glutamine → L-Glutamate + Ammonium in the cytosol. glutaminase (EC 1.4.1.13, 1.4.7.1, 3.5.1.2), no gene assigned.
- ATP + H2O + L-Glutamine + L-Glutamyl-tRNA(Gln) → ADP + H+ + Phosphate + L-Glutamate + L-Glutaminyl-tRNA(Gln) in the cytosol. glutamyl-tRNA(Gln) amidotransferase (EC 6.3.5.7), no gene assigned.